Quorum sensing - Brachyspira hyodysenteriae WA1
KEGG pathway bhy02024
Organism: Brachyspira hyodysenteriae WA1 (Prokaryotes > Bacteria > Spirochaetota > Brachyspira)
The steps and any description are KEGG's general ones. This genome's genes are matched to them by orthology.
Only part of this genome's gene assignments is listed here.
Class: Cellular Processes > Cellular community - prokaryotes

Genes
  faa1 (BHWA1_00552): Long-chain acyl-CoA synthetases (AMP-forming) [K01897; EC 6.2.1.3]
  fadD (BHWA1_01869): acyl-CoA synthetase [K01897; EC 6.2.1.3]
  BHWA1_00710: ABC-type dipeptide/oligopeptide/nickel transport system, permease component [K02034]
  secA (BHWA1_00872): preprotein translocase, SecA subunit [K03070; EC 7.4.2.8]
  secE (BHWA1_02319): preprotein translocase subunit SecE [K03073]
  secG (BHWA1_02635): preprotein translocase subunit SecG [K03075]
  secY (BHWA1_02143): preprotein translocase subunit SecY [K03076]
  ffh (BHWA1_02047): Signal recognition particle GTPase [K03106; EC 3.6.5.4]
  ftsY (BHWA1_00799): fused signal recognition particle receptor [K03110]
  yajC (BHWA1_01380): preprotein translocase subunit YajC [K03210]
  BHWA1_01539: putative inner membrane protein [K03217]
  appF (BHWA1_02534): oligopeptide transport system ATP-binding protein [K10823]
  ribD (BHWA1_02026): riboflavin biosynthesis protein RibD [K11752; EC 3.5.4.26, 1.1.1.193]
  BHWA1_01523: extracellular solute-binding protein, family 5 [K15580]
  oppA (BHWA1_02225): ABC-type oligopeptide transport system, periplasmic component [K15580]
  oppA (BHWA1_02512): OppA, ABC-type oligopeptide transport system, periplasmic component [K15580]
  oppA (BHWA1_02537): OppA, ABC-type oligopeptide transport system, periplasmic component [K15580]
  appF (BHWA1_02533): oligopeptide transport system ATP-binding protein [K15583]
